Lysine biosynthesis - Arthrobacter sp. EM1
KEGG pathway arte00300
Organism: Arthrobacter sp. EM1 (Prokaryotes > Bacteria > Actinomycetota > Arthrobacter)
Projected from a reference pathway through KEGG orthologs, so not all of it need apply to this organism.
Only part of this genome's gene assignments is listed here.
Class: Metabolism > Amino acid metabolism

## Lysine biosynthesis, succinyl-DAP pathway, aspartate => lysine (module M00016, complete in this genome)
1) L-Aspartate => 4-Phospho-L-aspartate. Reaction R00480.
2) 4-Phospho-L-aspartate => L-Aspartate 4-semialdehyde. L-Aspartate 4-semialdehyde + Orthophosphate + NADP+ <=> 4-Phospho-L-aspartate + NADPH + H+ (R02291, EC 1.2.1.11). Catalysed by aspartate-semialdehyde dehydrogenase: asd (QI450_12740).
3) L-Aspartate 4-semialdehyde => (2S,4S)-4-Hydroxy-2,3,4,5-tetrahydrodipicolinate. Reaction R10147.
4) (2S,4S)-4-Hydroxy-2,3,4,5-tetrahydrodipicolinate => 2,3,4,5-Tetrahydrodipicolinate. 2,3,4,5-Tetrahydrodipicolinate + NAD+ + H2O <=> (2S,4S)-4-Hydroxy-2,3,4,5-tetrahydrodipicolinate + NADH + H+ (R04198, EC 1.17.1.8). Catalysed by 4-hydroxy-tetrahydrodipicolinate reductase: dapB (QI450_04305). Alternatively: 2,3,4,5-Tetrahydrodipicolinate + NADP+ + H2O <=> (2S,4S)-4-Hydroxy-2,3,4,5-tetrahydrodipicolinate + NADPH + H+ (R04199, EC 1.17.1.8). Catalysed by 4-hydroxy-tetrahydrodipicolinate reductase: dapB.
5) 2,3,4,5-Tetrahydrodipicolinate => N-Succinyl-2-L-amino-6-oxoheptanedioate. Succinyl-CoA + 2,3,4,5-Tetrahydrodipicolinate + H2O <=> CoA + N-Succinyl-2-L-amino-6-oxoheptanedioate (R04365, EC 2.3.1.117). Catalysed by 2,3,4,5-tetrahydropyridine-2,6-dicarboxylate N-succinyltransferase: dapD (QI450_11730).
6) N-Succinyl-2-L-amino-6-oxoheptanedioate <=> N-Succinyl-LL-2,6-diaminoheptanedioate. Reaction R04475.
7) N-Succinyl-LL-2,6-diaminoheptanedioate => LL-2,6-Diaminoheptanedioate. N-Succinyl-LL-2,6-diaminoheptanedioate + H2O <=> Succinate + LL-2,6-Diaminoheptanedioate (R02734, EC 3.5.1.18). Catalysed by succinyl-diaminopimelate desuccinylase: dapE (QI450_11725).
8) LL-2,6-Diaminoheptanedioate <=> meso-2,6-Diaminoheptanedioate (R02735, EC 5.1.1.7). Catalysed by diaminopimelate epimerase: dapF (QI450_04385).
9) meso-2,6-Diaminoheptanedioate => L-Lysine. meso-2,6-Diaminoheptanedioate <=> L-Lysine + CO2 (R00451, EC 4.1.1.20). Catalysed by diaminopimelate decarboxylase: lysA (QI450_10720).

## Further reactions
- meso-2,6-Diaminoheptanedioate => UDP-N-acetylmuramoyl-L-alanyl-gamma-D-glutamyl-meso-2,6-diaminopimelate. ATP + UDP-N-acetylmuramoyl-L-alanyl-D-glutamate + meso-2,6-Diaminoheptanedioate <=> ADP + Orthophosphate + UDP-N-acetylmuramoyl-L-alanyl-gamma-D-glutamyl-meso-2,6-diaminopimelate (R02788, EC 6.3.2.13). Catalysed by UDP-N-acetylmuramoyl-L-alanyl-D-glutamate--2,6-diaminopimelate ligase: QI450_04955.
- UDP-N-acetylmuramoyl-L-alanyl-gamma-D-glutamyl-meso-2,6-diaminopimelate => UDP-N-acetylmuramoyl-L-alanyl-D-glutamyl-6-carboxy-L-lysyl-D-alanyl-D-alanine. ATP + UDP-N-acetylmuramoyl-L-alanyl-gamma-D-glutamyl-meso-2,6-diaminopimelate + D-Alanyl-D-alanine <=> ADP + Orthophosphate + UDP-N-acetylmuramoyl-L-alanyl-D-glutamyl-6-carboxy-L-lysyl-D-alanyl-D-alanine (R04617, EC 6.3.2.10). Catalysed by UDP-N-acetylmuramoyl-tripeptide--D-alanyl-D-alanine ligase: murF (QI450_04960).

## Modules complete in this genome
- Lysine biosynthesis, succinyl-DAP pathway, aspartate => lysine (M00016)
